Histidine metabolism in Enterococcus faecium 504
Subsystem of Enterococcus faecium 504 (maitevs/proyecto_redes), a genome-scale metabolic model of Enterococcus faecium 504. It holds 4 reactions and 7 genes.
The model file names no subsystems; reactions are grouped by the subsystem or pathway that their identifiers have in BiGG, VMH, KEGG or MetaCyc, so a group may be only a fragment of its pathway.

- H2O + N-formimino glutamate -> L-glutamate + Formamide in the cytosol. Formimidoylglutamase (EC 3.5.3.8), encoded by HMPREF1347_RS03855.
- ATP-energy + Alpha-D-ribose 5-phosphate <-> AMP + H+ + 5-Phospho-alpha-D-ribose 1-diphosphate in the cytosol. Phosphoribosylpyrophosphate Synthetase (EC 2.7.6.1), encoded by HMPREF1347_RS14625 or HMPREF1347_RS05390 or WP_002375717.1 or E6A31_RS12625.
- H2O + L-Histidinol phosphate -> L-Histidinol + phosphate in the cytosol. Histidinol-phosphatase (EC 3.1.3.15), encoded by 1134805_3_2020_11_peg.
- H2O + N-Formyl-L-aspartate <-> L-aspartate + Formate in the cytosol. N-Formyl-L-aspartate amidohydrolase, encoded by HMPREF1347_RS07010.